Organism: Saccharomyces cerevisiae
Category: Metabolite Pathway / Metabolic

## Description
The biosynthesis of cardiolipin (CL) begins in the endoplasmic reticulum. Glycerone phosphate interacts with an NADPH resulting in the release of NADP and glycerol 3-phosphate. Glycerol 3-phosphate reacts with glycerol-3-phosphate O-acyltransferase resulting in the release of 1-acyl-sn-glycerol 3-phosphate (lysophosphatidic acid or LysoPA). The resulting compound reacts with an acyl-CoA via lysophosphatidate acyltransferase, resulting in the release of a phosphatidic acid (PA or 1,2-diacyl-sn-glycerol 3-phosphate). Phosphatidic acid is transported to the mitochondrial outer membrane. Once in, it gets transported into the mitochondrial inner membrane. The phosphatidic acid reacts with cytidine triphosphate through a phosphatidate cytidyltransferase resulting in the release of a CDP-diacylglycerol (CDP-DG). The resulting compound reacts with a glycerol 3-phosphate through a CDP-diacylglycerol-glycerol-3-phosphate 3-phosphatidyltransferase resulting in the release of cytidine monophosphate and phosphatidylglycerophosphate (PGP). PGP reacts with phosphatidylglycerophosphatase GEP4 resulting in the release of phosphatidylglycerol (PG). PG reacts with a CDP-DG through a cardiolipin synthase resulting in the release of CL and cytidine monophosphate. Cardiolipin remodelling begins with the removal of an acyl chain to form 1-monolysocardiolipin (1-MLCL) via the lipase Cld1p. This is followed by the enzyme Taz1p transferring an acyl chain from a phospholipid (e.g. phosphatidylcholine) to reform cardiolipin.

## Proteins
Glycerol-3-phosphate O-acyltransferase 2 (GPT2, P36148); Glycerol-3-phosphate O-acyltransferase 1 (SCT1, P32784); acyl-CoA:lyso-phospholipid acyltransferase (ALE1, Q08548); Probable 1-acyl-sn-glycerol-3-phosphate acyltransferase (SLC1, P33333); Lipase 4 (TGL4, P36165); Lysophosphatidic acid:oleoyl-CoA acyltransferase 1 (LOA1, Q06508); Lipase 5 (TGL5, Q12043); CDP-diacylglycerol--glycerol-3-phosphate 3-phosphatidyltransferase (PGS1, P25578); Phosphatidate cytidylyltransferase, mitochondrial (TAM41, P53230); Phosphatidylglycerophosphatase GEP4, mitochondrial (GEP4, P38812); Protein UPS1, mitochondrial (UPS1, Q05776); Mitochondrial distribution and morphology protein 34 (MDM34, P53083); Phosphatidate cytidylyltransferase (CDS1, P38221); Mitochondrial distribution and morphology protein 35 (MDM35, O60200); Maintenance of mitochondrial morphology protein 1 (MMM1, P41800); Mitochondrial distribution and morphology protein 10 (MDM10, P18409); Mitochondrial distribution and morphology protein 12 (MDM12, Q92328); Cardiolipin synthase (CMP-forming) (CRD1, Q07560); lipase Cldp1 (CENPK1137D_3078, N1P9W4); transacylase Taz1p (CENPK1137D_1833, N1NWI7)

## Metabolites
(2E)-Hexadecenoyl-CoA; 1-MLCL(0:0/16:0/16:0/16:0); 1-palmitoylglycerol 3-phosphate; 2-MLCL(16:0/16:0/16:0/0:0); CDP-DG(12:0/15:1(11Z)); CDP-DG(22:1(9Z)/23:1(9Z)); CL(12:0/15:1(11Z)/22:1(9Z)/23:1(9Z)); Coenzyme A; Cytidine monophosphate; Cytidine triphosphate; Glycerol 3-phosphate; Glycerone phosphate; Hydrogen Ion; NADP; NADPH; PA(12:0/15:1(11Z)); PG(16:0/16:0); PGP(16:0/16:0); Palmityl-CoA; Phosphate; Pyrophosphate; Water

## Reactions and transport
1. Hydrogen Ion + Glycerone phosphate + NADPH => NADP + Glycerol 3-phosphate
2. (2E)-Hexadecenoyl-CoA + Glycerol 3-phosphate => Coenzyme A + 1-palmitoylglycerol 3-phosphate; enzyme: Glycerol-3-phosphate O-acyltransferase (GPT2, SCT1)
3. Palmityl-CoA + 1-palmitoylglycerol 3-phosphate => Coenzyme A + PA(12:0/15:1(11Z)); enzyme: oleoyl-CoA: lysophosphatidate acyltransferase (LOA1, ALE1, TGL4, SLC1, TGL5)
4. Transport: PA(12:0/15:1(11Z)) [Mitochondrial Outer Membrane] => PA(12:0/15:1(11Z)) [Inner Membrane]; transporter: Ups1/Mdm35p heterodimer (UPS1, MDM35)
5. Transport: PA(12:0/15:1(11Z)) [Endoplasmic Reticulum] => PA(12:0/15:1(11Z)) [Mitochondrial Outer Membrane]; transporter: ERMES COMPLEX (MMM1, MDM12, MDM10, MDM34)
6. Cytidine triphosphate + Hydrogen Ion + PA(12:0/15:1(11Z)) => CDP-DG(12:0/15:1(11Z)) + Pyrophosphate; enzyme: Phosphatidate cytidylyltransferase (CDS1, TAM41); EC 2.7.7.41
7. CDP-DG(12:0/15:1(11Z)) + Glycerol 3-phosphate => Cytidine monophosphate + PGP(16:0/16:0) + Hydrogen Ion; enzyme: CDP-diacylglycerol--glycerol-3-phosphate 3-phosphatidyltransferase (PGS1); EC 2.7.8.5
8. Water + PGP(16:0/16:0) => PG(16:0/16:0) + Phosphate; enzyme: Phosphatidylglycerophosphatase GEP4, mitochondrial (GEP4); EC 3.1.3.27
9. PG(16:0/16:0) + CDP-DG(22:1(9Z)/23:1(9Z)) => Cytidine monophosphate + CL(12:0/15:1(11Z)/22:1(9Z)/23:1(9Z)) + Hydrogen Ion; enzyme: Cardiolipin synthase (CMP-forming) (CRD1); EC 2.7.8.41
10. CL(12:0/15:1(11Z)/22:1(9Z)/23:1(9Z)) => CL(12:0/15:1(11Z)/22:1(9Z)/23:1(9Z)) (the change is not specified)
11. CL(12:0/15:1(11Z)/22:1(9Z)/23:1(9Z)) => 1-MLCL(0:0/16:0/16:0/16:0); enzyme: lipase Cldp1 (CENPK1137D_3078)
12. 1-MLCL(0:0/16:0/16:0/16:0) => 2-MLCL(16:0/16:0/16:0/0:0)
13. 2-MLCL(16:0/16:0/16:0/0:0) => 2-MLCL(16:0/16:0/16:0/0:0) (the change is not specified)
14. 2-MLCL(16:0/16:0/16:0/0:0) => CL(12:0/15:1(11Z)/22:1(9Z)/23:1(9Z)); enzyme: transacylase Taz1p (CENPK1137D_1833)

## References
PMID 8196651, PMID 7961476, PMID 15210723, PMID 7476212, PMID 8789261, PMID 9169874, PMID 11544256, PMID 8196765, PMID 24374639, PMID 7608137, PMID 1332308, PMID 8972579, PMID 8203164

Pathway: Cardiolipin Biosynthesis CL(12:0/15:1(11Z)/22:1(9Z)/23:1(9Z)) (SMP0006243, PW007041)